iDMisotopomer (dmccloskey/SBaaS): Threonine and Lysine Metabolism
Organism: Escherichia coli str. K-12 substr. MG1655
17 reactions and 11 genes.

1. aminopropanol dehydrogenase reversible, EC 1.1.1.75, 2.3.1.37
   Aminoacetone + NADH + H+ → NAD+ + 1-Aminopropan-2-ol  (cytoplasm)
   Genes: gldA [b3945]

2. APPLDHr_reverse
   NAD+ + 1-Aminopropan-2-ol → Aminoacetone + NADH + H+  (cytoplasm)
   Genes: gldA [b3945]

3. aspartate-semialdehyde dehydrogenase, EC 1.2.1.11
   Phosphate + L-Aspartate 4-semialdehyde + NADP+ → NADPH + 4-Phospho-L-aspartate + H+  (cytoplasm)
   Genes: asd [b3433]

4. ASAD_reverse
   NADPH + 4-Phospho-L-aspartate + H+ → L-Aspartate 4-semialdehyde + Phosphate + NADP+  (cytoplasm)
   Genes: asd [b3433]

5. HSDy_reverse
   NADPH + H+ + L-Aspartate 4-semialdehyde → L-Homoserine + NADP+  (cytoplasm)
   Genes: metL [b3940] or thrA [b0002]

6. homoserine dehydrogenase (NADPH), EC 1.1.1.3
   NADP+ + L-Homoserine → NADPH + H+ + L-Aspartate 4-semialdehyde  (cytoplasm)
   Genes: metL [b3940] or thrA [b0002]

7. aspsa_to_sl2a6o
   NADPH + Succinyl-CoA + L-Aspartate 4-semialdehyde + Pyruvate → H2O + N-Succinyl-2-L-amino-6-oxoheptanedioate + CoA + NADP+  (cytoplasm)

8. SDPTA_reverse
   L-Glutamate + N-Succinyl-2-L-amino-6-oxoheptanedioate → 2-Oxoglutarate + N-Succinyl-LL-2,6-diaminoheptanedioate  (cytoplasm)
   Genes: argD [b3359]

9. succinyldiaminopimelate transaminase, EC 2.6.1.17
   2-Oxoglutarate + N-Succinyl-LL-2,6-diaminoheptanedioate → L-Glutamate + N-Succinyl-2-L-amino-6-oxoheptanedioate  (cytoplasm)
   Genes: argD [b3359]

10. succinyl-diaminopimelate desuccinylase, EC 3.5.1.18
   H2O + N-Succinyl-LL-2,6-diaminoheptanedioate → LL-2,6-Diaminoheptanedioate + Succinate  (cytoplasm)
   Genes: dapE [b2472]

11. diaminopimelate epimerase, EC 5.1.1.7
   LL-2,6-Diaminoheptanedioate → meso-2,6-Diaminoheptanedioate  (cytoplasm)
   Genes: dapF [b3809]

12. diaminopimelate decarboxylase, EC 4.1.1.20
   meso-2,6-Diaminoheptanedioate + H+ → L-Lysine + CO2  (cytoplasm)
   Genes: lysA [b2838]

13. DAPE_reverse
   meso-2,6-Diaminoheptanedioate → LL-2,6-Diaminoheptanedioate  (cytoplasm)
   Genes: dapF [b3809]

14. hom-L_to_thr-L
   ATP + H2O + L-Homoserine → L-Threonine + ADP + H+ + Phosphate  (cytoplasm)

15. Threonine aldolase
   L-Threonine → Acetaldehyde + Glycine  (cytoplasm)
   Genes: glyA [b2551] or ltaE [b0870]

16. ASPK_reverse
   ADP + 4-Phospho-L-aspartate → L-Aspartate + ATP  (cytoplasm)
   Genes: thrA [b0002] or metL [b3940] or lysC [b4024]

17. aspartate kinase, EC 2.7.2.4
   L-Aspartate + ATP → 4-Phospho-L-aspartate + ADP  (cytoplasm)
   Genes: thrA [b0002] or metL [b3940] or lysC [b4024]

Genes: gldA, asd, thrA, metL, lysC, lysA, dapF, dapE, argD, glyA, ltaE